Rectum.out.p_ctg.gfa.seq.fa.len.circular.fa.090 (ParkinsonLab/ChickenGIT_modeling): 2,4-dinitrotoluene degradation
Organism: an organism or community that the file does not name
3 reactions and 1 gene.

- NAD + CoA + 3-Oxo-2-methylpropanoate -> NADH + CO2 + Propionyl-CoA in the cytosol. 2-Methyl-3-oxopropanoate:NAD+ oxidoreductase (CoA-propanoylating) (EC 1.2.1.27), encoded by Rectum_out_p_ctg_gfa_seq_fa_len_circular_923318_924793.
- H2O + NAD + CoA + 3-Oxo-2-methylpropanoate -> H+ + NADH + H2CO3 + Propionyl-CoA in the cytosol. 3-Oxopropanoate:NAD+ oxidoreductase (decarboxylating, CoA-acetylating) (EC 1.2.1.27), encoded by Rectum_out_p_ctg_gfa_seq_fa_len_circular_923318_924793.
- NAD + CoA + (2S)-2-methyl-3-oxopropanoate -> NADH + CO2 + Propionyl-CoA in the cytosol. (S)-Methylmalonate semialdehyde:NAD+ oxidoreductase (CoA-propanoylating) (EC 1.2.1.27), encoded by Rectum_out_p_ctg_gfa_seq_fa_len_circular_923318_924793.